Organism: Bos taurus
Category: Metabolic

## Description
A triglyceride (TG, triacylglycerol, TAG, or triacylglyceride) is an ester derived from glycerol and three fatty acids. Triglycerides are the main constituents of body fat in humans and other animals, as well as vegetable fat. They are also present in the blood to enable the bidirectional transference of adipose fat and blood glucose from the liver, and are a major component of human skin oils (Wikipedia). De novo biosynthesis of triglycerides is also known as the phosphatidic acid pathway, and it is mainly associated with the liver and adipose tissue. All membrane-localized enzymes are coloured dark green in the image. First, dihydroxyacetone phosphate (or glycerone phosphate) from glycolysis is used by the cytosolic enzyme glycerol-3-phosphate dehydrogenase [NAD(+)] to synthesize sn-glycerol 3-phosphate. Second, the mitochondrial outer membrane enzyme glycerol-3-phosphate acyltransferase esterifies an acyl-group to the sn-1 position of sn-glycerol 3-phosphate to form 1-acyl-sn-glycerol 3-phosphate (lysophosphatidic acid or LPA). The next three steps are localized to the endoplasmic reticulum membrane. The enzyme 1-acyl-sn-glycerol-3-phosphate acyltransferase converts LPA into phosphatidic acid (1,2-diacyl-sn-glycerol 3-phosphate) by esterifying an acyl-group to the sn-2 position of the glycerol backbone. Next, magnesium-dependent phosphatidate phosphatase catalyzes the conversion of phosphatidic acid into diacylglycerol. Last, the enzyme diacylglycerol O-acyltransferase synthesizes triacylglycerol from diacylglycerol and a fatty acyl-CoA.

## Proteins
Glycerol-3-phosphate dehydrogenase [NAD(+)], cytoplasmic (GPD1, Q5EA88); Dihydroxyacetone phosphate acyltransferase (GNPAT, A4IF87); Lipin 1 (LPIN1, E1BPE8); Diacylglycerol O-acyltransferase 1 (DGAT1, Q8MK44); 1-acyl-sn-glycerol-3-phosphate acyltransferase alpha (AGPAT1, Q95JH2)

## Metabolites
Coenzyme A; DG(14:1(9Z)/14:1(9Z)/0:0); Dihydroxyacetone phosphate; Glycerol 3-phosphate; Hydrogen Ion; LPA(14:1(9Z)/0:0); Myristoleoyl-CoA; NAD; NADH; Oleoyl-CoA; PA(14:1(9Z)/14:1(9Z)); Phosphate; TG(14:1(9Z)/14:1(9Z)/18:1(9Z)); Water

## Reactions and transport
1. NADH + Dihydroxyacetone phosphate + Hydrogen Ion => NAD + Glycerol 3-phosphate; catalysed by Glycerol-3-phosphate dehydrogenase [NAD(+)], cytoplasmic (GPD1)
2. Myristoleoyl-CoA + Glycerol 3-phosphate => Coenzyme A + LPA(14:1(9Z)/0:0); catalysed by Dihydroxyacetone phosphate acyltransferase (GNPAT)
3. Transport: LPA(14:1(9Z)/0:0) [Mitochondrial Outer Membrane] => LPA(14:1(9Z)/0:0) [Endoplasmic Reticulum Membrane]
4. Myristoleoyl-CoA + LPA(14:1(9Z)/0:0) => Coenzyme A + PA(14:1(9Z)/14:1(9Z)); catalysed by 1-acyl-sn-glycerol-3-phosphate acyltransferase alpha (AGPAT1)
5. Water + PA(14:1(9Z)/14:1(9Z)) => DG(14:1(9Z)/14:1(9Z)/0:0) + Phosphate; catalysed by Lipin 1 (LPIN1)
6. Oleoyl-CoA + DG(14:1(9Z)/14:1(9Z)/0:0) => Coenzyme A + TG(14:1(9Z)/14:1(9Z)/18:1(9Z)); catalysed by Diacylglycerol O-acyltransferase 1 (DGAT1)

## Linked pathways
Glycolysis via Dihydroxyacetone phosphate

Pathway: De Novo Triacylglycerol Biosynthesis TG(14:1(9Z)/14:1(9Z)/18:1(9Z)) (SMP0073093, PW074109)